Generated by homology with MetaCyc database (JunGeng/Microbiota-D3): glycolysis IV (plant cytosol)
Organism: Streptococcus vestibularis ATCC 49124
8 reactions and 8 genes.

reaction | equation | compartment | EC | gene rule | PMID
6-phosphofructokinase;6-phosphofructose kinase | ATP + beta-D-fructofuranose 6-phosphate -> ADP + beta-D-fructose 1,6-bisphosphate + H+ | system | 2.7.1.11 | WP_003092540.1 | -
fructose-bisphosphate aldolase;fructose-1,6-bisphosphate aldolase;D-fructose-1,6-bisphosphate D-glyceraldehyde-3-phosphate-lyase (glycerone-phosphate-forming);fructose bisphosphate aldolase;D-fructose 1,6-bisphosphate aldolase | beta-D-fructose 1,6-bisphosphate <-> glycerone phosphate + D-glyceraldehyde 3-phosphate | system | 4.1.2.13 | WP_003092040.1 | -
triose phosphate isomerase;D-glyceraldehyde-3-phosphate aldose-ketose-isomerase;triosephosphate isomerase;triose-phosphate isomerase | D-glyceraldehyde 3-phosphate <-> glycerone phosphate | system | 5.3.1.1 | tpiA | -
glyceraldehyde-3-phosphate dehydrogenase;NAD-dependent glyceraldehyde-3-phosphate dehydrogenase;NAD+-dependent glyceraldehyde-3-phosphate dehydrogenase;glyceraldehyde 3-phosphate dehydrogenase | D-glyceraldehyde 3-phosphate + NAD+ + phosphate <-> 3-phospho-D-glyceroyl-phosphate + NADH + H+ | system | 1.2.1.12 | gap | -
phosphoglycerate kinase;3-phosphoglycerate kinase | ATP + 3-phospho-D-glycerate <-> ADP + 3-phospho-D-glyceroyl-phosphate | system | 2.7.2.3 | EL076_RS08720 | -
NADP-dependent glyceraldehyde-3-phosphate dehydrogenase;glyceraldehyde 3-phosphate dehydrogenase | D-glyceraldehyde 3-phosphate + NADP+ + H2O -> 3-phospho-D-glycerate + NADPH + 2 H+ | system | 1.2.1.9 | EL076_RS06020 | -
enolase;phosphoglycerate enolase;phosphopyruvate hydratase | 2-phospho-D-glycerate <-> phosphoenolpyruvate + H2O | system | 4.2.1.11 | eno | -
pyruvate kinase | ADP + phosphoenolpyruvate + H+ -> ATP + pyruvate | system | 2.7.1.40 | WP_003092634.1 | -

Genes: gap, WP_003092040.1, WP_003092540.1, eno, EL076_RS06020, tpiA, EL076_RS08720, WP_003092634.1